AGORA2 Streptococcus pneumoniae 7286 06: Pentose and glucuronate interconversions
Organism: Streptococcus pneumoniae 7286 06
6 reactions and 4 genes.

1. L-arabinitol:NADP oxidoreductase, EC 1.1.1.21
   L-arabinitol + NADP+ <=> L-arabinose + H+ + NADPH  (cytosol)
   Genes: SPAR128_RS07305
   MetaNetX MNXR757

2. L-arabinose isomerase, EC 5.3.1.4
   L-arabinose <=> L-Ribulose  (cytosol)
   MetaNetX MNXR5440

3. 2-dehydro-3-deoxygluconokinase, EC 2.7.1.178, 2.7.1.45
   2-Dehydro-3-deoxy-D-gluconate + ATP => 2-Dehydro-3-deoxy-D-gluconate 6-phosphate + ADP + H+  (cytosol)
   Genes: SPAR128_RS04680

4. L-ribulose-5-phosphate 3-epimerase, EC 5.1.3.22, 5.-.-.-
   L-Ribulose 5-phosphate <=> L-Xylulose 5-phosphate  (cytosol)
   Genes: 760869.3.1883_38.peg
   MetaNetX MNXR5347

5. L-ribulose-phosphate 4-epimerase, EC 5.1.3.4
   L-Ribulose 5-phosphate <=> D-xylulose 5-phosphate(2-)  (cytosol)
   Genes: SPAR128_RS12560
   MetaNetX MNXR4588

6. xylose isomerase, EC 5.3.1.5
   aldehydo-D-xylose <=> D-xylulose  (cytosol)
   MetaNetX MNXR93714

Genes: SPAR128_RS07305, SPAR128_RS04680, 760869.3.1883_38.peg, SPAR128_RS12560